output_pathwaytools_ec042 (PaulineGHG/aucomana): D-galacturonate degradation I
Organism: an organism or community that the file does not name
5 reactions and 5 genes.

1. altronate oxidoreductase (ALTRO-OXIDOREDUCT-RXN)
   NAD+ + D-altronate <=> H+ + NADH + D-tagaturonate  (cytosol)
   Genes: EC042_1654

2. uronate isomerase (GALACTUROISOM-RXN)
   aldehydo-D-galacturonate <=> D-tagaturonate  (cytosol)
   Genes: EC042_3386

3. altronate hydrolase (ALTRODEHYDRAT-RXN)
   D-altronate => H2O + 2-dehydro-3-deoxy-D-gluconate  (cytosol)
   Genes: EC042_3385

4. 2-dehydro-3-deoxygluconokinase (DEOXYGLUCONOKIN-RXN)
   2-dehydro-3-deoxy-D-gluconate + ATP => H+ + 2-dehydro-3-deoxy-D-gluconate 6-phosphate + ADP  (cytosol)
   Genes: EC042_3821

5. KHG/KDPG aldolase [includes: 4-hydroxy-2-oxoglutarate aldolase; 2 dehydro-3-deoxy-phosphogluconate aldolase] (KDPGALDOL-RXN)
   2-dehydro-3-deoxy-D-gluconate 6-phosphate => pyruvate + D-glyceraldehyde 3-phosphate  (cytosol)
   Genes: EC042_2017

Genes: EC042_1654, EC042_3385, EC042_3821, EC042_3386, EC042_2017